Galactose metabolism in Lactobacillus delbrueckii subsp bulgaricus ND02
Subsystem of AGORA2 Lactobacillus delbrueckii subsp bulgaricus ND02, a genome-scale metabolic model of Lactobacillus delbrueckii subsp bulgaricus ND02, version 2.01. It holds 13 reactions and 17 genes.
Reactions are grouped by the subsystem they have in other AGORA2 strains.

1. 6-phospho-beta-galactosidase, EC 3.2.1.85
   H2O + Lactose 6-phosphate <=> 6-Phospho-D-galactose + D-glucose  (cytoplasm)

2. 6-phospho-beta-galactosidase, EC 3.2.1.85
   H2O + Lactose 6-phosphate <=> 6-Phospho-D-galactose + beta D-glucose  (cytoplasm)
   Genes: WP_013440052.1 or LDBND_RS08325

3. galactose-6-phosphate isomerase, EC 5.3.1.26
   6-Phospho-D-galactose <=> D-Tagatose 6-phosphate  (cytoplasm)
   Genes: LDBND_RS08275 or LDBND_RS08270

4. 3-Ketolactose galactohydrolase
   3-Ketolactose + H2O <=> 3-Keto-beta-D-galactose + beta D-glucose  (cytoplasm)
   Genes: WP_013439640.1 or LDBND_RS05400

5. 2-dehydro-3-deoxy-6-phosphogalactonate aldolase, EC 4.1.2.21
   2-Dehydro-3-deoxy-D-galactonate 6-phosphate <=> Glyceraldehyde 3-phosphate + Pyruvate  (cytoplasm)
   Genes: WP_003614991.1 or LDBND_RS04420

6. Tagatose-bisphosphate aldolase, EC 4.1.2.40
   D-Tagatose 1,6-biphosphate <=> Dihydroxyacetone phosphate + Glyceraldehyde 3-phosphate  (cytoplasm)
   Genes: LDBND_RS08295

7. b-galactosidase, EC 3.2.1.23
   H2O + Lactose => D-Galactose + D-glucose  (cytoplasm)
   Genes: LDBND_RS05400 or WP_013439640.1 or LDBND_RS05400 or WP_013439640.1

8. Galactokinase, EC 2.7.1.6
   ATP + D-Galactose => ADP + D-galactopyranose 1-phosphate + H+  (cytoplasm)
   Genes: LDBND_RS08350 or WP_013440056.1

9. Galactose-1-Phosphate Uridylyltransferase, EC 2.7.7.10, 2.7.7.64
   D-galactopyranose 1-phosphate + H+ + UTP <=> Diphosphate + UDP-D-galactose(2-)  (cytoplasm)
   Genes: WP_013440057.1 or LDBND_RS08355

10. UDPglucose 4-Epimerase, EC 5.1.3.2
   UDPglucose <=> UDP-D-galactose(2-)  (cytoplasm)
   Genes: LDBND_RS08505

11. UDPglucose-Hexose-1-Phosphate Uridylyltransferase, EC 2.7.7.12
   D-galactopyranose 1-phosphate + UDPglucose <=> D-Glucose 1-phosphate + UDP-D-galactose(2-)  (cytoplasm)

12. UTP-Glucose-1-Phosphate Uridylyltransferase, EC 2.7.7.9
   D-Glucose 1-phosphate + H+ + UTP <=> Diphosphate + UDPglucose  (cytoplasm)
   Genes: LDBND_RS02460 or WP_013439216.1

13. 1,4-Lactone hydroxyacylhydrolase
   1,4-Lactone + H2O <=> 4-Hydroxyacid + H+  (cytoplasm)
   Genes: WP_013439091.1